One subsystem of Lactobacillus_SEED_model (zimmmermann-kogadeeva-group/GEMsembler), a genome-scale metabolic model of Lactiplantibacillus plantarum WCFS1: 8 reactions and 6 genes.
The model file names no subsystems; reactions are grouped by the subsystem or pathway that their identifiers have in BiGG, VMH, KEGG or MetaCyc, so a group may be only a fragment of its pathway.

reaction | equation | compartment | EC | gene rule | PMID
D-erythrose 4-phosphate:NAD+ oxidoreductase | H2O + NAD + D-Erythrose4-phosphate → NADH + 2 H+ + 4-Phosphoerythronate | cytosol_0 | 1.2.1.72 | lp_0789 | -
ATP:pyridoxal 5'-phosphotransferase | ATP + Pyridoxal ⇌ ADP + Pyridoxal phosphate + H+ | cytosol_0 | 2.7.1.35 | lp_0863 or lp_0572 | -
O-Phospho-4-hydroxy-L-threonine phospho-lyase (adding water) | H2O + 4-(Phosphonooxy)-threonine → Phosphate + 4-Hydroxy-L-threonine | cytosol_0 | 4.2.3.1 | lp_2758 | -
ATP pyridoxine 5 phosphotransferase | ATP + Pyridoxol ⇌ ADP + H+ + Pyridoxine phosphate | cytosol_0 | 2.7.1.-, 2.7.1.35 | lp_0863 or lp_0572 | -
Pyridoxine 5-phosphate:oxygen oxidoreductase (deaminating) | O2 + Pyridoxine phosphate → Pyridoxal phosphate + H2O2 | cytosol_0 | 1.4.3.5 | lp_3490 | -
ATP:pyridoxal 5'-phosphotransferase | ATP + PM ⇌ ADP + H+ + Pyridoxamine phosphate | cytosol_0 | 2.7.1.35 | lp_0863 or lp_0572 | -
Pyridoxamine-5'-phosphate:oxygen oxidoreductase (deaminating) | H2O + O2 + Pyridoxamine phosphate → NH3 + Pyridoxal phosphate + H2O2 | cytosol_0 | 1.4.3.5 | lp_3490 | -
O-Phospho-4-hydroxy-L-threonine:2-oxoglutarate aminotransferase | 2-Oxoglutarate + 4-(Phosphonooxy)-threonine ⇌ L-Glutamate + 2-Oxo-3-hydroxy-4-phosphobutanoate | cytosol_0 | 2.6.1.52 | lp_0204 | -

Subsystem: Vitamin B6 metabolism